Path2Models BMID000000141053: Nitrogen metabolism
Organism: Buchnera aphidicola subsp. Acyrthosiphon pisum (strain TLW03)
3 reactions and 2 genes.
The model assigns no subsystems; reactions are grouped by the KEGG pathway of their KEGG reaction, so a group may be only a fragment of its pathway. Arrows are two-way because the pipeline did not curate directions.

1. Reduced flavodoxin:dinitrogen oxidoreductase (ATP-hydrolysing), EC 1.19.6.1
   H2O + ATP + 6 a reduced flavodoxin + dinitrogen ⇌ 2 NH4(+) + 6 an oxidized flavodoxin + ADP + phosphate  (intracellular)
   Genes: CWQ_01595

2. reduced ferredoxin:dinitrogen oxidoreductase (ATP-hydrolysing), EC 1.18.6.1
   8 H(+) + 8 reduced ferredoxin + 16 H2O + 16 ATP + dinitrogen ⇌ 2 NH4(+) + 8 oxidized ferredoxin + 16 ADP + 16 phosphate + H2  (intracellular)
   Genes: CWQ_01595

3. carbonate hydro-lyase (carbon-dioxide-forming), EC 1.6.5.4, 4.2.1.1
   H(+) + bicarbonate ⇌ CO(2) + H2O  (intracellular)
   Genes: MetaCyc_MONOMER_5939